Water-water cycle in an organism or community that the file does not name (part 17 of 20)
Subsystem of Model Exported from COBRA Toolbox (emilpaulitz/PCM), a genome-scale metabolic model of an organism or community that the file does not name. It holds 539 reactions and 60 genes.

- 2 H2O, water [chloroplast] + 4 H+, proton [chloroplast] + 4 Photon [chloroplast] + 2 Plastoquinone-9 [chloroplast] + 0.00585607 prot_G00237 [chloroplast] + 0.0043989 prot_G00266 [chloroplast] + 0.00847227 prot_G00352 [chloroplast] + 0.00851752 prot_G00360 [chloroplast] + 0.00411388 prot_G00580 [chloroplast] + 0.00354605 prot_G00643 [chloroplast] + 0.00334461 prot_G00708 [chloroplast] + 0.0106049 prot_G00787 [chloroplast] + 0.00747528 prot_G00957 [chloroplast] + 0.0033811 prot_G01591 [chloroplast] + 0.011988 prot_G01631 [chloroplast] + 0.0254697 prot_G01636 [chloroplast] + 0.0118793 prot_G01658 [chloroplast] + 0.0170967 prot_G01665 [chloroplast] + 0.00342562 prot_P56779 [chloroplast] + 0.00150243 prot_P56781 [chloroplast] + 0.0025454 prot_P56782 [chloroplast] + 0.00239724 prot_P56790 [chloroplast] + 0.00163125 prot_P60129 [chloroplast] + 0.00139477 prot_P61839 [chloroplast] + 0.00161446 prot_P62095 [chloroplast] + 0.00152104 prot_P62100 [chloroplast] + 0.00138054 prot_P62109 [chloroplast] + 0.00172321 prot_P62113 [chloroplast] -> O2, oxygen [chloroplast] + 4 H+, proton [thylakoidLumen] + 2 Plastoquinol-9 [chloroplast]. photosystem II (EC 1.10.3.9), encoded by ATTul_0_CG10040 and ATTul_0_CG10090 and ATTul_0_CG10260 and ATTul_0_CG10600 and ATTul_0_CG10660 and ATTul_0_1G15560 and ATTul_0_1G42870 and ATTul_0_1G60580 and ATTul_0_1G71310 and ATTul_0_2G14110 and ATTul_0_2G29660 and ATTul_0_3G30210 and ATTul_0_3G45920 and ATTul_0_4G15100 and AtCg00070 and AtCg00080 and AtCg00220 and AtCg00300 and AtCg00550 and AtCg00560 and AtCg00570 and AtCg00580 and AtCg00690 and AtCg00700.
- 2 H2O, water [chloroplast] + 4 H+, proton [chloroplast] + 4 Photon [chloroplast] + 2 Plastoquinone-9 [chloroplast] + 0.00585607 prot_G00237 [chloroplast] + 0.0043989 prot_G00266 [chloroplast] + 0.00847227 prot_G00352 [chloroplast] + 0.00851752 prot_G00360 [chloroplast] + 0.00411388 prot_G00580 [chloroplast] + 0.00354605 prot_G00643 [chloroplast] + 0.00334461 prot_G00708 [chloroplast] + 0.0106049 prot_G00787 [chloroplast] + 0.00747528 prot_G00957 [chloroplast] + 0.011988 prot_G01631 [chloroplast] + 0.0254697 prot_G01636 [chloroplast] + 0.0033811 prot_G01646 [chloroplast] + 0.0170967 prot_G01648 [chloroplast] + 0.0118793 prot_G01658 [chloroplast] + 0.00342562 prot_P56779 [chloroplast] + 0.00150243 prot_P56781 [chloroplast] + 0.0025454 prot_P56782 [chloroplast] + 0.00239724 prot_P56790 [chloroplast] + 0.00163125 prot_P60129 [chloroplast] + 0.00139477 prot_P61839 [chloroplast] + 0.00161446 prot_P62095 [chloroplast] + 0.00152104 prot_P62100 [chloroplast] + 0.00138054 prot_P62109 [chloroplast] + 0.00172321 prot_P62113 [chloroplast] -> O2, oxygen [chloroplast] + 4 H+, proton [thylakoidLumen] + 2 Plastoquinol-9 [chloroplast]. photosystem II (EC 1.10.3.9), encoded by ATTul_0_CG10040 and ATTul_0_CG10090 and ATTul_0_CG10260 and ATTul_0_CG10590 and ATTul_0_CG10670 and ATTul_0_1G15560 and ATTul_0_1G42870 and ATTul_0_1G60580 and ATTul_0_1G71310 and ATTul_0_2G14110 and ATTul_0_2G29660 and ATTul_0_3G30210 and ATTul_0_3G45920 and ATTul_0_4G15100 and AtCg00070 and AtCg00080 and AtCg00220 and AtCg00300 and AtCg00550 and AtCg00560 and AtCg00570 and AtCg00580 and AtCg00690 and AtCg00700.
- 2 H2O, water [chloroplast] + 4 H+, proton [chloroplast] + 4 Photon [chloroplast] + 2 Plastoquinone-9 [chloroplast] + 0.00585607 prot_G00237 [chloroplast] + 0.0043989 prot_G00266 [chloroplast] + 0.00847227 prot_G00352 [chloroplast] + 0.00851752 prot_G00360 [chloroplast] + 0.00411388 prot_G00580 [chloroplast] + 0.00354605 prot_G00643 [chloroplast] + 0.00334461 prot_G00708 [chloroplast] + 0.0106049 prot_G00787 [chloroplast] + 0.00747528 prot_G00957 [chloroplast] + 0.0254697 prot_G01577 [chloroplast] + 0.011988 prot_G01631 [chloroplast] + 0.0033811 prot_G01646 [chloroplast] + 0.0118793 prot_G01658 [chloroplast] + 0.0170967 prot_G01665 [chloroplast] + 0.00342562 prot_P56779 [chloroplast] + 0.00150243 prot_P56781 [chloroplast] + 0.0025454 prot_P56782 [chloroplast] + 0.00239724 prot_P56790 [chloroplast] + 0.00163125 prot_P60129 [chloroplast] + 0.00139477 prot_P61839 [chloroplast] + 0.00161446 prot_P62095 [chloroplast] + 0.00152104 prot_P62100 [chloroplast] + 0.00138054 prot_P62109 [chloroplast] + 0.00172321 prot_P62113 [chloroplast] -> O2, oxygen [chloroplast] + 4 H+, proton [thylakoidLumen] + 2 Plastoquinol-9 [chloroplast]. photosystem II (EC 1.10.3.9), encoded by ATTul_0_CG10040 and ATTul_0_CG10090 and ATTul_0_CG10180 and ATTul_0_CG10660 and ATTul_0_CG10670 and ATTul_0_1G15560 and ATTul_0_1G42870 and ATTul_0_1G60580 and ATTul_0_1G71310 and ATTul_0_2G14110 and ATTul_0_2G29660 and ATTul_0_3G30210 and ATTul_0_3G45920 and ATTul_0_4G15100 and AtCg00070 and AtCg00080 and AtCg00220 and AtCg00300 and AtCg00550 and AtCg00560 and AtCg00570 and AtCg00580 and AtCg00690 and AtCg00700.
- 2 H2O, water [chloroplast] + 4 H+, proton [chloroplast] + 4 Photon [chloroplast] + 2 Plastoquinone-9 [chloroplast] + 0.00585607 prot_G00237 [chloroplast] + 0.0043989 prot_G00266 [chloroplast] + 0.00847227 prot_G00352 [chloroplast] + 0.00851752 prot_G00360 [chloroplast] + 0.00411388 prot_G00580 [chloroplast] + 0.00354605 prot_G00643 [chloroplast] + 0.00334461 prot_G00708 [chloroplast] + 0.0106049 prot_G00787 [chloroplast] + 0.00747528 prot_G00957 [chloroplast] + 0.0033811 prot_G01591 [chloroplast] + 0.0254697 prot_G01604 [chloroplast] + 0.011988 prot_G01631 [chloroplast] + 0.00878283 prot_G01652 [chloroplast] + 0.0118793 prot_G01658 [chloroplast] + 0.00342562 prot_P56779 [chloroplast] + 0.00150243 prot_P56781 [chloroplast] + 0.0025454 prot_P56782 [chloroplast] + 0.00239724 prot_P56790 [chloroplast] + 0.00163125 prot_P60129 [chloroplast] + 0.00139477 prot_P61839 [chloroplast] + 0.00161446 prot_P62095 [chloroplast] + 0.00152104 prot_P62100 [chloroplast] + 0.00138054 prot_P62109 [chloroplast] + 0.00172321 prot_P62113 [chloroplast] -> O2, oxygen [chloroplast] + 4 H+, proton [thylakoidLumen] + 2 Plastoquinol-9 [chloroplast]. photosystem II (EC 1.10.3.9), encoded by ATTul_0_CG10040 and ATTul_0_CG10090 and ATTul_0_CG10360 and ATTul_0_CG10500 and ATTul_0_CG10600 and ATTul_0_1G15560 and ATTul_0_1G42870 and ATTul_0_1G60580 and ATTul_0_1G71310 and ATTul_0_2G14110 and ATTul_0_2G29660 and ATTul_0_3G30210 and ATTul_0_3G45920 and ATTul_0_4G15100 and AtCg00070 and AtCg00080 and AtCg00220 and AtCg00300 and AtCg00550 and AtCg00560 and AtCg00570 and AtCg00580 and AtCg00690 and AtCg00700.
- 2 H2O, water [chloroplast] + 4 H+, proton [chloroplast] + 4 Photon [chloroplast] + 2 Plastoquinone-9 [chloroplast] + 0.00585607 prot_G00237 [chloroplast] + 0.0043989 prot_G00266 [chloroplast] + 0.00847227 prot_G00352 [chloroplast] + 0.00840804 prot_G00479 [chloroplast] + 0.00411388 prot_G00580 [chloroplast] + 0.00354605 prot_G00643 [chloroplast] + 0.00334461 prot_G00708 [chloroplast] + 0.00721216 prot_G01189 [chloroplast] + 0.0106338 prot_G01275 [chloroplast] + 0.011988 prot_G01631 [chloroplast] + 0.0254697 prot_G01636 [chloroplast] + 0.0033811 prot_G01646 [chloroplast] + 0.00878283 prot_G01652 [chloroplast] + 0.0118793 prot_G01658 [chloroplast] + 0.00342562 prot_P56779 [chloroplast] + 0.00150243 prot_P56781 [chloroplast] + 0.0025454 prot_P56782 [chloroplast] + 0.00239724 prot_P56790 [chloroplast] + 0.00163125 prot_P60129 [chloroplast] + 0.00139477 prot_P61839 [chloroplast] + 0.00161446 prot_P62095 [chloroplast] + 0.00152104 prot_P62100 [chloroplast] + 0.00138054 prot_P62109 [chloroplast] + 0.00172321 prot_P62113 [chloroplast] -> O2, oxygen [chloroplast] + 4 H+, proton [thylakoidLumen] + 2 Plastoquinol-9 [chloroplast]. photosystem II (EC 1.10.3.9), encoded by ATTul_0_CG10040 and ATTul_0_CG10090 and ATTul_0_CG10260 and ATTul_0_CG10500 and ATTul_0_CG10670 and ATTul_0_1G42870 and ATTul_0_1G60580 and ATTul_0_1G71310 and ATTul_0_2G14110 and ATTul_0_2G29660 and ATTul_0_2G29840 and ATTul_0_3G30210 and ATTul_0_4G28750 and ATTul_0_5G64820 and AtCg00070 and AtCg00080 and AtCg00220 and AtCg00300 and AtCg00550 and AtCg00560 and AtCg00570 and AtCg00580 and AtCg00690 and AtCg00700.
- 2 H2O, water [chloroplast] + 4 H+, proton [chloroplast] + 4 Photon [chloroplast] + 2 Plastoquinone-9 [chloroplast] + 0.00585607 prot_G00237 [chloroplast] + 0.0043989 prot_G00266 [chloroplast] + 0.00847227 prot_G00352 [chloroplast] + 0.00851752 prot_G00360 [chloroplast] + 0.00411388 prot_G00580 [chloroplast] + 0.00354605 prot_G00643 [chloroplast] + 0.00334461 prot_G00708 [chloroplast] + 0.0106049 prot_G00787 [chloroplast] + 0.00747528 prot_G00957 [chloroplast] + 0.0033811 prot_G01591 [chloroplast] + 0.011988 prot_G01631 [chloroplast] + 0.0254697 prot_G01636 [chloroplast] + 0.0170967 prot_G01648 [chloroplast] + 0.0118793 prot_G01658 [chloroplast] + 0.00342562 prot_P56779 [chloroplast] + 0.00150243 prot_P56781 [chloroplast] + 0.0025454 prot_P56782 [chloroplast] + 0.00239724 prot_P56790 [chloroplast] + 0.00163125 prot_P60129 [chloroplast] + 0.00139477 prot_P61839 [chloroplast] + 0.00161446 prot_P62095 [chloroplast] + 0.00152104 prot_P62100 [chloroplast] + 0.00138054 prot_P62109 [chloroplast] + 0.00172321 prot_P62113 [chloroplast] -> O2, oxygen [chloroplast] + 4 H+, proton [thylakoidLumen] + 2 Plastoquinol-9 [chloroplast]. photosystem II (EC 1.10.3.9), encoded by ATTul_0_CG10040 and ATTul_0_CG10090 and ATTul_0_CG10260 and ATTul_0_CG10590 and ATTul_0_CG10600 and ATTul_0_1G15560 and ATTul_0_1G42870 and ATTul_0_1G60580 and ATTul_0_1G71310 and ATTul_0_2G14110 and ATTul_0_2G29660 and ATTul_0_3G30210 and ATTul_0_3G45920 and ATTul_0_4G15100 and AtCg00070 and AtCg00080 and AtCg00220 and AtCg00300 and AtCg00550 and AtCg00560 and AtCg00570 and AtCg00580 and AtCg00690 and AtCg00700.
- 2 H2O, water [chloroplast] + 4 H+, proton [chloroplast] + 4 Photon [chloroplast] + 2 Plastoquinone-9 [chloroplast] + 0.00585607 prot_G00237 [chloroplast] + 0.0043989 prot_G00266 [chloroplast] + 0.00847227 prot_G00352 [chloroplast] + 0.00851752 prot_G00360 [chloroplast] + 0.00411388 prot_G00580 [chloroplast] + 0.00354605 prot_G00643 [chloroplast] + 0.00334461 prot_G00708 [chloroplast] + 0.0106049 prot_G00787 [chloroplast] + 0.00747528 prot_G00957 [chloroplast] + 0.0254697 prot_G01577 [chloroplast] + 0.0033811 prot_G01591 [chloroplast] + 0.011988 prot_G01631 [chloroplast] + 0.0118793 prot_G01658 [chloroplast] + 0.0170967 prot_G01665 [chloroplast] + 0.00342562 prot_P56779 [chloroplast] + 0.00150243 prot_P56781 [chloroplast] + 0.0025454 prot_P56782 [chloroplast] + 0.00239724 prot_P56790 [chloroplast] + 0.00163125 prot_P60129 [chloroplast] + 0.00139477 prot_P61839 [chloroplast] + 0.00161446 prot_P62095 [chloroplast] + 0.00152104 prot_P62100 [chloroplast] + 0.00138054 prot_P62109 [chloroplast] + 0.00172321 prot_P62113 [chloroplast] -> O2, oxygen [chloroplast] + 4 H+, proton [thylakoidLumen] + 2 Plastoquinol-9 [chloroplast]. photosystem II (EC 1.10.3.9), encoded by ATTul_0_CG10040 and ATTul_0_CG10090 and ATTul_0_CG10180 and ATTul_0_CG10600 and ATTul_0_CG10660 and ATTul_0_1G15560 and ATTul_0_1G42870 and ATTul_0_1G60580 and ATTul_0_1G71310 and ATTul_0_2G14110 and ATTul_0_2G29660 and ATTul_0_3G30210 and ATTul_0_3G45920 and ATTul_0_4G15100 and AtCg00070 and AtCg00080 and AtCg00220 and AtCg00300 and AtCg00550 and AtCg00560 and AtCg00570 and AtCg00580 and AtCg00690 and AtCg00700.
- 2 H2O, water [chloroplast] + 4 H+, proton [chloroplast] + 4 Photon [chloroplast] + 2 Plastoquinone-9 [chloroplast] + 0.00585607 prot_G00237 [chloroplast] + 0.0043989 prot_G00266 [chloroplast] + 0.00847227 prot_G00352 [chloroplast] + 0.00851752 prot_G00360 [chloroplast] + 0.00411388 prot_G00580 [chloroplast] + 0.00354605 prot_G00643 [chloroplast] + 0.00334461 prot_G00708 [chloroplast] + 0.0106049 prot_G00787 [chloroplast] + 0.00747528 prot_G00957 [chloroplast] + 0.0254697 prot_G01577 [chloroplast] + 0.011988 prot_G01631 [chloroplast] + 0.0033811 prot_G01646 [chloroplast] + 0.0170967 prot_G01648 [chloroplast] + 0.0118793 prot_G01658 [chloroplast] + 0.00342562 prot_P56779 [chloroplast] + 0.00150243 prot_P56781 [chloroplast] + 0.0025454 prot_P56782 [chloroplast] + 0.00239724 prot_P56790 [chloroplast] + 0.00163125 prot_P60129 [chloroplast] + 0.00139477 prot_P61839 [chloroplast] + 0.00161446 prot_P62095 [chloroplast] + 0.00152104 prot_P62100 [chloroplast] + 0.00138054 prot_P62109 [chloroplast] + 0.00172321 prot_P62113 [chloroplast] -> O2, oxygen [chloroplast] + 4 H+, proton [thylakoidLumen] + 2 Plastoquinol-9 [chloroplast]. photosystem II (EC 1.10.3.9), encoded by ATTul_0_CG10040 and ATTul_0_CG10090 and ATTul_0_CG10180 and ATTul_0_CG10590 and ATTul_0_CG10670 and ATTul_0_1G15560 and ATTul_0_1G42870 and ATTul_0_1G60580 and ATTul_0_1G71310 and ATTul_0_2G14110 and ATTul_0_2G29660 and ATTul_0_3G30210 and ATTul_0_3G45920 and ATTul_0_4G15100 and AtCg00070 and AtCg00080 and AtCg00220 and AtCg00300 and AtCg00550 and AtCg00560 and AtCg00570 and AtCg00580 and AtCg00690 and AtCg00700.
- 2 H2O, water [chloroplast] + 4 H+, proton [chloroplast] + 4 Photon [chloroplast] + 2 Plastoquinone-9 [chloroplast] + 0.00585607 prot_G00237 [chloroplast] + 0.0043989 prot_G00266 [chloroplast] + 0.00847227 prot_G00352 [chloroplast] + 0.00851752 prot_G00360 [chloroplast] + 0.00411388 prot_G00580 [chloroplast] + 0.00354605 prot_G00643 [chloroplast] + 0.00334461 prot_G00708 [chloroplast] + 0.0106049 prot_G00787 [chloroplast] + 0.00747528 prot_G00957 [chloroplast] + 0.011988 prot_G01631 [chloroplast] + 0.0254697 prot_G01636 [chloroplast] + 0.0033811 prot_G01646 [chloroplast] + 0.00878283 prot_G01652 [chloroplast] + 0.0118793 prot_G01658 [chloroplast] + 0.00342562 prot_P56779 [chloroplast] + 0.00150243 prot_P56781 [chloroplast] + 0.0025454 prot_P56782 [chloroplast] + 0.00239724 prot_P56790 [chloroplast] + 0.00163125 prot_P60129 [chloroplast] + 0.00139477 prot_P61839 [chloroplast] + 0.00161446 prot_P62095 [chloroplast] + 0.00152104 prot_P62100 [chloroplast] + 0.00138054 prot_P62109 [chloroplast] + 0.00172321 prot_P62113 [chloroplast] -> O2, oxygen [chloroplast] + 4 H+, proton [thylakoidLumen] + 2 Plastoquinol-9 [chloroplast]. photosystem II (EC 1.10.3.9), encoded by ATTul_0_CG10040 and ATTul_0_CG10090 and ATTul_0_CG10260 and ATTul_0_CG10500 and ATTul_0_CG10670 and ATTul_0_1G15560 and ATTul_0_1G42870 and ATTul_0_1G60580 and ATTul_0_1G71310 and ATTul_0_2G14110 and ATTul_0_2G29660 and ATTul_0_3G30210 and ATTul_0_3G45920 and ATTul_0_4G15100 and AtCg00070 and AtCg00080 and AtCg00220 and AtCg00300 and AtCg00550 and AtCg00560 and AtCg00570 and AtCg00580 and AtCg00690 and AtCg00700.
- 2 H2O, water [chloroplast] + 4 H+, proton [chloroplast] + 4 Photon [chloroplast] + 2 Plastoquinone-9 [chloroplast] + 0.00585607 prot_G00237 [chloroplast] + 0.0043989 prot_G00266 [chloroplast] + 0.00847227 prot_G00352 [chloroplast] + 0.00851752 prot_G00360 [chloroplast] + 0.00411388 prot_G00580 [chloroplast] + 0.00354605 prot_G00643 [chloroplast] + 0.00334461 prot_G00708 [chloroplast] + 0.0106049 prot_G00787 [chloroplast] + 0.00747528 prot_G00957 [chloroplast] + 0.011988 prot_G01631 [chloroplast] + 0.0033811 prot_G01646 [chloroplast] + 0.0115804 prot_G01647 [chloroplast] + 0.0118793 prot_G01658 [chloroplast] + 0.0170967 prot_G01665 [chloroplast] + 0.00342562 prot_P56779 [chloroplast] + 0.00150243 prot_P56781 [chloroplast] + 0.0025454 prot_P56782 [chloroplast] + 0.00239724 prot_P56790 [chloroplast] + 0.00163125 prot_P60129 [chloroplast] + 0.00139477 prot_P61839 [chloroplast] + 0.00161446 prot_P62095 [chloroplast] + 0.00152104 prot_P62100 [chloroplast] + 0.00138054 prot_P62109 [chloroplast] + 0.00172321 prot_P62113 [chloroplast] -> O2, oxygen [chloroplast] + 4 H+, proton [thylakoidLumen] + 2 Plastoquinol-9 [chloroplast]. photosystem II (EC 1.10.3.9), encoded by ATTul_0_CG10040 and ATTul_0_CG10090 and ATTul_0_CG10100 and ATTul_0_CG10660 and ATTul_0_CG10670 and ATTul_0_1G15560 and ATTul_0_1G42870 and ATTul_0_1G60580 and ATTul_0_1G71310 and ATTul_0_2G14110 and ATTul_0_2G29660 and ATTul_0_3G30210 and ATTul_0_3G45920 and ATTul_0_4G15100 and AtCg00070 and AtCg00080 and AtCg00220 and AtCg00300 and AtCg00550 and AtCg00560 and AtCg00570 and AtCg00580 and AtCg00690 and AtCg00700.
- 2 H2O, water [chloroplast] + 4 H+, proton [chloroplast] + 4 Photon [chloroplast] + 2 Plastoquinone-9 [chloroplast] + 0.00585607 prot_G00237 [chloroplast] + 0.0043989 prot_G00266 [chloroplast] + 0.00847227 prot_G00352 [chloroplast] + 0.00851752 prot_G00360 [chloroplast] + 0.00411388 prot_G00580 [chloroplast] + 0.00354605 prot_G00643 [chloroplast] + 0.00334461 prot_G00708 [chloroplast] + 0.0106049 prot_G00787 [chloroplast] + 0.00747528 prot_G00957 [chloroplast] + 0.0254697 prot_G01577 [chloroplast] + 0.0033811 prot_G01591 [chloroplast] + 0.011988 prot_G01631 [chloroplast] + 0.0170967 prot_G01648 [chloroplast] + 0.0118793 prot_G01658 [chloroplast] + 0.00342562 prot_P56779 [chloroplast] + 0.00150243 prot_P56781 [chloroplast] + 0.0025454 prot_P56782 [chloroplast] + 0.00239724 prot_P56790 [chloroplast] + 0.00163125 prot_P60129 [chloroplast] + 0.00139477 prot_P61839 [chloroplast] + 0.00161446 prot_P62095 [chloroplast] + 0.00152104 prot_P62100 [chloroplast] + 0.00138054 prot_P62109 [chloroplast] + 0.00172321 prot_P62113 [chloroplast] -> O2, oxygen [chloroplast] + 4 H+, proton [thylakoidLumen] + 2 Plastoquinol-9 [chloroplast]. photosystem II (EC 1.10.3.9), encoded by ATTul_0_CG10040 and ATTul_0_CG10090 and ATTul_0_CG10180 and ATTul_0_CG10590 and ATTul_0_CG10600 and ATTul_0_1G15560 and ATTul_0_1G42870 and ATTul_0_1G60580 and ATTul_0_1G71310 and ATTul_0_2G14110 and ATTul_0_2G29660 and ATTul_0_3G30210 and ATTul_0_3G45920 and ATTul_0_4G15100 and AtCg00070 and AtCg00080 and AtCg00220 and AtCg00300 and AtCg00550 and AtCg00560 and AtCg00570 and AtCg00580 and AtCg00690 and AtCg00700.
- 2 H2O, water [chloroplast] + 4 H+, proton [chloroplast] + 4 Photon [chloroplast] + 2 Plastoquinone-9 [chloroplast] + 0.00585607 prot_G00237 [chloroplast] + 0.0043989 prot_G00266 [chloroplast] + 0.00847227 prot_G00352 [chloroplast] + 0.00851752 prot_G00360 [chloroplast] + 0.00411388 prot_G00580 [chloroplast] + 0.00354605 prot_G00643 [chloroplast] + 0.00334461 prot_G00708 [chloroplast] + 0.0106049 prot_G00787 [chloroplast] + 0.00747528 prot_G00957 [chloroplast] + 0.0033811 prot_G01591 [chloroplast] + 0.011988 prot_G01631 [chloroplast] + 0.0254697 prot_G01636 [chloroplast] + 0.00878283 prot_G01652 [chloroplast] + 0.0118793 prot_G01658 [chloroplast] + 0.00342562 prot_P56779 [chloroplast] + 0.00150243 prot_P56781 [chloroplast] + 0.0025454 prot_P56782 [chloroplast] + 0.00239724 prot_P56790 [chloroplast] + 0.00163125 prot_P60129 [chloroplast] + 0.00139477 prot_P61839 [chloroplast] + 0.00161446 prot_P62095 [chloroplast] + 0.00152104 prot_P62100 [chloroplast] + 0.00138054 prot_P62109 [chloroplast] + 0.00172321 prot_P62113 [chloroplast] -> O2, oxygen [chloroplast] + 4 H+, proton [thylakoidLumen] + 2 Plastoquinol-9 [chloroplast]. photosystem II (EC 1.10.3.9), encoded by ATTul_0_CG10040 and ATTul_0_CG10090 and ATTul_0_CG10260 and ATTul_0_CG10500 and ATTul_0_CG10600 and ATTul_0_1G15560 and ATTul_0_1G42870 and ATTul_0_1G60580 and ATTul_0_1G71310 and ATTul_0_2G14110 and ATTul_0_2G29660 and ATTul_0_3G30210 and ATTul_0_3G45920 and ATTul_0_4G15100 and AtCg00070 and AtCg00080 and AtCg00220 and AtCg00300 and AtCg00550 and AtCg00560 and AtCg00570 and AtCg00580 and AtCg00690 and AtCg00700.
- 2 H2O, water [chloroplast] + 4 H+, proton [chloroplast] + 4 Photon [chloroplast] + 2 Plastoquinone-9 [chloroplast] + 0.00585607 prot_G00237 [chloroplast] + 0.0043989 prot_G00266 [chloroplast] + 0.00847227 prot_G00352 [chloroplast] + 0.00851752 prot_G00360 [chloroplast] + 0.00411388 prot_G00580 [chloroplast] + 0.00354605 prot_G00643 [chloroplast] + 0.00334461 prot_G00708 [chloroplast] + 0.0106049 prot_G00787 [chloroplast] + 0.00747528 prot_G00957 [chloroplast] + 0.0033811 prot_G01591 [chloroplast] + 0.011988 prot_G01631 [chloroplast] + 0.0115804 prot_G01647 [chloroplast] + 0.0118793 prot_G01658 [chloroplast] + 0.0170967 prot_G01665 [chloroplast] + 0.00342562 prot_P56779 [chloroplast] + 0.00150243 prot_P56781 [chloroplast] + 0.0025454 prot_P56782 [chloroplast] + 0.00239724 prot_P56790 [chloroplast] + 0.00163125 prot_P60129 [chloroplast] + 0.00139477 prot_P61839 [chloroplast] + 0.00161446 prot_P62095 [chloroplast] + 0.00152104 prot_P62100 [chloroplast] + 0.00138054 prot_P62109 [chloroplast] + 0.00172321 prot_P62113 [chloroplast] -> O2, oxygen [chloroplast] + 4 H+, proton [thylakoidLumen] + 2 Plastoquinol-9 [chloroplast]. photosystem II (EC 1.10.3.9), encoded by ATTul_0_CG10040 and ATTul_0_CG10090 and ATTul_0_CG10100 and ATTul_0_CG10600 and ATTul_0_CG10660 and ATTul_0_1G15560 and ATTul_0_1G42870 and ATTul_0_1G60580 and ATTul_0_1G71310 and ATTul_0_2G14110 and ATTul_0_2G29660 and ATTul_0_3G30210 and ATTul_0_3G45920 and ATTul_0_4G15100 and AtCg00070 and AtCg00080 and AtCg00220 and AtCg00300 and AtCg00550 and AtCg00560 and AtCg00570 and AtCg00580 and AtCg00690 and AtCg00700.
- 2 H2O, water [chloroplast] + 4 H+, proton [chloroplast] + 4 Photon [chloroplast] + 2 Plastoquinone-9 [chloroplast] + 0.00585607 prot_G00237 [chloroplast] + 0.0043989 prot_G00266 [chloroplast] + 0.00847227 prot_G00352 [chloroplast] + 0.00851752 prot_G00360 [chloroplast] + 0.00411388 prot_G00580 [chloroplast] + 0.00354605 prot_G00643 [chloroplast] + 0.00334461 prot_G00708 [chloroplast] + 0.0106049 prot_G00787 [chloroplast] + 0.00747528 prot_G00957 [chloroplast] + 0.011988 prot_G01631 [chloroplast] + 0.0033811 prot_G01646 [chloroplast] + 0.0115804 prot_G01647 [chloroplast] + 0.0170967 prot_G01648 [chloroplast] + 0.0118793 prot_G01658 [chloroplast] + 0.00342562 prot_P56779 [chloroplast] + 0.00150243 prot_P56781 [chloroplast] + 0.0025454 prot_P56782 [chloroplast] + 0.00239724 prot_P56790 [chloroplast] + 0.00163125 prot_P60129 [chloroplast] + 0.00139477 prot_P61839 [chloroplast] + 0.00161446 prot_P62095 [chloroplast] + 0.00152104 prot_P62100 [chloroplast] + 0.00138054 prot_P62109 [chloroplast] + 0.00172321 prot_P62113 [chloroplast] -> O2, oxygen [chloroplast] + 4 H+, proton [thylakoidLumen] + 2 Plastoquinol-9 [chloroplast]. photosystem II (EC 1.10.3.9), encoded by ATTul_0_CG10040 and ATTul_0_CG10090 and ATTul_0_CG10100 and ATTul_0_CG10590 and ATTul_0_CG10670 and ATTul_0_1G15560 and ATTul_0_1G42870 and ATTul_0_1G60580 and ATTul_0_1G71310 and ATTul_0_2G14110 and ATTul_0_2G29660 and ATTul_0_3G30210 and ATTul_0_3G45920 and ATTul_0_4G15100 and AtCg00070 and AtCg00080 and AtCg00220 and AtCg00300 and AtCg00550 and AtCg00560 and AtCg00570 and AtCg00580 and AtCg00690 and AtCg00700.
- 2 H2O, water [chloroplast] + 4 H+, proton [chloroplast] + 4 Photon [chloroplast] + 2 Plastoquinone-9 [chloroplast] + 0.00585607 prot_G00237 [chloroplast] + 0.0043989 prot_G00266 [chloroplast] + 0.00847227 prot_G00352 [chloroplast] + 0.00851752 prot_G00360 [chloroplast] + 0.00411388 prot_G00580 [chloroplast] + 0.00354605 prot_G00643 [chloroplast] + 0.00334461 prot_G00708 [chloroplast] + 0.0106049 prot_G00787 [chloroplast] + 0.00747528 prot_G00957 [chloroplast] + 0.0254697 prot_G01577 [chloroplast] + 0.011988 prot_G01631 [chloroplast] + 0.0033811 prot_G01646 [chloroplast] + 0.00878283 prot_G01652 [chloroplast] + 0.0118793 prot_G01658 [chloroplast] + 0.00342562 prot_P56779 [chloroplast] + 0.00150243 prot_P56781 [chloroplast] + 0.0025454 prot_P56782 [chloroplast] + 0.00239724 prot_P56790 [chloroplast] + 0.00163125 prot_P60129 [chloroplast] + 0.00139477 prot_P61839 [chloroplast] + 0.00161446 prot_P62095 [chloroplast] + 0.00152104 prot_P62100 [chloroplast] + 0.00138054 prot_P62109 [chloroplast] + 0.00172321 prot_P62113 [chloroplast] -> O2, oxygen [chloroplast] + 4 H+, proton [thylakoidLumen] + 2 Plastoquinol-9 [chloroplast]. photosystem II (EC 1.10.3.9), encoded by ATTul_0_CG10040 and ATTul_0_CG10090 and ATTul_0_CG10180 and ATTul_0_CG10500 and ATTul_0_CG10670 and ATTul_0_1G15560 and ATTul_0_1G42870 and ATTul_0_1G60580 and ATTul_0_1G71310 and ATTul_0_2G14110 and ATTul_0_2G29660 and ATTul_0_3G30210 and ATTul_0_3G45920 and ATTul_0_4G15100 and AtCg00070 and AtCg00080 and AtCg00220 and AtCg00300 and AtCg00550 and AtCg00560 and AtCg00570 and AtCg00580 and AtCg00690 and AtCg00700.
- 2 H2O, water [chloroplast] + 4 H+, proton [chloroplast] + 4 Photon [chloroplast] + 2 Plastoquinone-9 [chloroplast] + 0.00585607 prot_G00237 [chloroplast] + 0.0043989 prot_G00266 [chloroplast] + 0.00847227 prot_G00352 [chloroplast] + 0.00840804 prot_G00479 [chloroplast] + 0.00411388 prot_G00580 [chloroplast] + 0.00354605 prot_G00643 [chloroplast] + 0.00334461 prot_G00708 [chloroplast] + 0.00721216 prot_G01189 [chloroplast] + 0.0106338 prot_G01275 [chloroplast] + 0.011988 prot_G01631 [chloroplast] + 0.0033811 prot_G01646 [chloroplast] + 0.0115804 prot_G01647 [chloroplast] + 0.0118793 prot_G01658 [chloroplast] + 0.0170967 prot_G01665 [chloroplast] + 0.00342562 prot_P56779 [chloroplast] + 0.00150243 prot_P56781 [chloroplast] + 0.0025454 prot_P56782 [chloroplast] + 0.00239724 prot_P56790 [chloroplast] + 0.00163125 prot_P60129 [chloroplast] + 0.00139477 prot_P61839 [chloroplast] + 0.00161446 prot_P62095 [chloroplast] + 0.00152104 prot_P62100 [chloroplast] + 0.00138054 prot_P62109 [chloroplast] + 0.00172321 prot_P62113 [chloroplast] -> O2, oxygen [chloroplast] + 4 H+, proton [thylakoidLumen] + 2 Plastoquinol-9 [chloroplast]. photosystem II (EC 1.10.3.9), encoded by ATTul_0_CG10040 and ATTul_0_CG10090 and ATTul_0_CG10100 and ATTul_0_CG10660 and ATTul_0_CG10670 and ATTul_0_1G42870 and ATTul_0_1G60580 and ATTul_0_1G71310 and ATTul_0_2G14110 and ATTul_0_2G29660 and ATTul_0_2G29840 and ATTul_0_3G30210 and ATTul_0_4G28750 and ATTul_0_5G64820 and AtCg00070 and AtCg00080 and AtCg00220 and AtCg00300 and AtCg00550 and AtCg00560 and AtCg00570 and AtCg00580 and AtCg00690 and AtCg00700.
- 2 H2O, water [chloroplast] + 4 H+, proton [chloroplast] + 4 Photon [chloroplast] + 2 Plastoquinone-9 [chloroplast] + 0.00585607 prot_G00237 [chloroplast] + 0.0043989 prot_G00266 [chloroplast] + 0.00847227 prot_G00352 [chloroplast] + 0.00851752 prot_G00360 [chloroplast] + 0.00411388 prot_G00580 [chloroplast] + 0.00354605 prot_G00643 [chloroplast] + 0.00334461 prot_G00708 [chloroplast] + 0.0106049 prot_G00787 [chloroplast] + 0.00747528 prot_G00957 [chloroplast] + 0.0033811 prot_G01591 [chloroplast] + 0.011988 prot_G01631 [chloroplast] + 0.0115804 prot_G01647 [chloroplast] + 0.0170967 prot_G01648 [chloroplast] + 0.0118793 prot_G01658 [chloroplast] + 0.00342562 prot_P56779 [chloroplast] + 0.00150243 prot_P56781 [chloroplast] + 0.0025454 prot_P56782 [chloroplast] + 0.00239724 prot_P56790 [chloroplast] + 0.00163125 prot_P60129 [chloroplast] + 0.00139477 prot_P61839 [chloroplast] + 0.00161446 prot_P62095 [chloroplast] + 0.00152104 prot_P62100 [chloroplast] + 0.00138054 prot_P62109 [chloroplast] + 0.00172321 prot_P62113 [chloroplast] -> O2, oxygen [chloroplast] + 4 H+, proton [thylakoidLumen] + 2 Plastoquinol-9 [chloroplast]. photosystem II (EC 1.10.3.9), encoded by ATTul_0_CG10040 and ATTul_0_CG10090 and ATTul_0_CG10100 and ATTul_0_CG10590 and ATTul_0_CG10600 and ATTul_0_1G15560 and ATTul_0_1G42870 and ATTul_0_1G60580 and ATTul_0_1G71310 and ATTul_0_2G14110 and ATTul_0_2G29660 and ATTul_0_3G30210 and ATTul_0_3G45920 and ATTul_0_4G15100 and AtCg00070 and AtCg00080 and AtCg00220 and AtCg00300 and AtCg00550 and AtCg00560 and AtCg00570 and AtCg00580 and AtCg00690 and AtCg00700.
- 2 H2O, water [chloroplast] + 4 H+, proton [chloroplast] + 4 Photon [chloroplast] + 2 Plastoquinone-9 [chloroplast] + 0.00585607 prot_G00237 [chloroplast] + 0.0043989 prot_G00266 [chloroplast] + 0.00847227 prot_G00352 [chloroplast] + 0.00851752 prot_G00360 [chloroplast] + 0.00411388 prot_G00580 [chloroplast] + 0.00354605 prot_G00643 [chloroplast] + 0.00334461 prot_G00708 [chloroplast] + 0.0106049 prot_G00787 [chloroplast] + 0.00747528 prot_G00957 [chloroplast] + 0.0254697 prot_G01577 [chloroplast] + 0.0033811 prot_G01591 [chloroplast] + 0.011988 prot_G01631 [chloroplast] + 0.00878283 prot_G01652 [chloroplast] + 0.0118793 prot_G01658 [chloroplast] + 0.00342562 prot_P56779 [chloroplast] + 0.00150243 prot_P56781 [chloroplast] + 0.0025454 prot_P56782 [chloroplast] + 0.00239724 prot_P56790 [chloroplast] + 0.00163125 prot_P60129 [chloroplast] + 0.00139477 prot_P61839 [chloroplast] + 0.00161446 prot_P62095 [chloroplast] + 0.00152104 prot_P62100 [chloroplast] + 0.00138054 prot_P62109 [chloroplast] + 0.00172321 prot_P62113 [chloroplast] -> O2, oxygen [chloroplast] + 4 H+, proton [thylakoidLumen] + 2 Plastoquinol-9 [chloroplast]. photosystem II (EC 1.10.3.9), encoded by ATTul_0_CG10040 and ATTul_0_CG10090 and ATTul_0_CG10180 and ATTul_0_CG10500 and ATTul_0_CG10600 and ATTul_0_1G15560 and ATTul_0_1G42870 and ATTul_0_1G60580 and ATTul_0_1G71310 and ATTul_0_2G14110 and ATTul_0_2G29660 and ATTul_0_3G30210 and ATTul_0_3G45920 and ATTul_0_4G15100 and AtCg00070 and AtCg00080 and AtCg00220 and AtCg00300 and AtCg00550 and AtCg00560 and AtCg00570 and AtCg00580 and AtCg00690 and AtCg00700.
- 2 H2O, water [chloroplast] + 4 H+, proton [chloroplast] + 4 Photon [chloroplast] + 2 Plastoquinone-9 [chloroplast] + 0.00585607 prot_G00237 [chloroplast] + 0.0043989 prot_G00266 [chloroplast] + 0.00847227 prot_G00352 [chloroplast] + 0.00851752 prot_G00360 [chloroplast] + 0.00411388 prot_G00580 [chloroplast] + 0.00354605 prot_G00643 [chloroplast] + 0.00334461 prot_G00708 [chloroplast] + 0.0106049 prot_G00787 [chloroplast] + 0.00747528 prot_G00957 [chloroplast] + 0.011988 prot_G01631 [chloroplast] + 0.0033811 prot_G01646 [chloroplast] + 0.0115804 prot_G01647 [chloroplast] + 0.00878283 prot_G01652 [chloroplast] + 0.0118793 prot_G01658 [chloroplast] + 0.00342562 prot_P56779 [chloroplast] + 0.00150243 prot_P56781 [chloroplast] + 0.0025454 prot_P56782 [chloroplast] + 0.00239724 prot_P56790 [chloroplast] + 0.00163125 prot_P60129 [chloroplast] + 0.00139477 prot_P61839 [chloroplast] + 0.00161446 prot_P62095 [chloroplast] + 0.00152104 prot_P62100 [chloroplast] + 0.00138054 prot_P62109 [chloroplast] + 0.00172321 prot_P62113 [chloroplast] -> O2, oxygen [chloroplast] + 4 H+, proton [thylakoidLumen] + 2 Plastoquinol-9 [chloroplast]. photosystem II (EC 1.10.3.9), encoded by ATTul_0_CG10040 and ATTul_0_CG10090 and ATTul_0_CG10100 and ATTul_0_CG10500 and ATTul_0_CG10670 and ATTul_0_1G15560 and ATTul_0_1G42870 and ATTul_0_1G60580 and ATTul_0_1G71310 and ATTul_0_2G14110 and ATTul_0_2G29660 and ATTul_0_3G30210 and ATTul_0_3G45920 and ATTul_0_4G15100 and AtCg00070 and AtCg00080 and AtCg00220 and AtCg00300 and AtCg00550 and AtCg00560 and AtCg00570 and AtCg00580 and AtCg00690 and AtCg00700.
- 2 H2O, water [chloroplast] + 4 H+, proton [chloroplast] + 4 Photon [chloroplast] + 2 Plastoquinone-9 [chloroplast] + 0.00585607 prot_G00237 [chloroplast] + 0.0043989 prot_G00266 [chloroplast] + 0.00847227 prot_G00352 [chloroplast] + 0.00851752 prot_G00360 [chloroplast] + 0.00411388 prot_G00580 [chloroplast] + 0.00354605 prot_G00643 [chloroplast] + 0.00334461 prot_G00708 [chloroplast] + 0.0106049 prot_G00787 [chloroplast] + 0.00747528 prot_G00957 [chloroplast] + 0.0033811 prot_G01591 [chloroplast] + 0.011988 prot_G01631 [chloroplast] + 0.0115804 prot_G01647 [chloroplast] + 0.00878283 prot_G01652 [chloroplast] + 0.0118793 prot_G01658 [chloroplast] + 0.00342562 prot_P56779 [chloroplast] + 0.00150243 prot_P56781 [chloroplast] + 0.0025454 prot_P56782 [chloroplast] + 0.00239724 prot_P56790 [chloroplast] + 0.00163125 prot_P60129 [chloroplast] + 0.00139477 prot_P61839 [chloroplast] + 0.00161446 prot_P62095 [chloroplast] + 0.00152104 prot_P62100 [chloroplast] + 0.00138054 prot_P62109 [chloroplast] + 0.00172321 prot_P62113 [chloroplast] -> O2, oxygen [chloroplast] + 4 H+, proton [thylakoidLumen] + 2 Plastoquinol-9 [chloroplast]. photosystem II (EC 1.10.3.9), encoded by ATTul_0_CG10040 and ATTul_0_CG10090 and ATTul_0_CG10100 and ATTul_0_CG10500 and ATTul_0_CG10600 and ATTul_0_1G15560 and ATTul_0_1G42870 and ATTul_0_1G60580 and ATTul_0_1G71310 and ATTul_0_2G14110 and ATTul_0_2G29660 and ATTul_0_3G30210 and ATTul_0_3G45920 and ATTul_0_4G15100 and AtCg00070 and AtCg00080 and AtCg00220 and AtCg00300 and AtCg00550 and AtCg00560 and AtCg00570 and AtCg00580 and AtCg00690 and AtCg00700.
- 2 H2O, water [chloroplast] + 4 H+, proton [chloroplast] + 4 Photon [chloroplast] + 2 Plastoquinone-9 [chloroplast] + 0.00585607 prot_G00237 [chloroplast] + 0.0043989 prot_G00266 [chloroplast] + 0.00847227 prot_G00352 [chloroplast] + 0.00840804 prot_G00479 [chloroplast] + 0.00411388 prot_G00580 [chloroplast] + 0.00354605 prot_G00643 [chloroplast] + 0.00334461 prot_G00708 [chloroplast] + 0.00721216 prot_G01189 [chloroplast] + 0.0106338 prot_G01275 [chloroplast] + 0.0118793 prot_G01579 [chloroplast] + 0.0254697 prot_G01604 [chloroplast] + 0.011988 prot_G01631 [chloroplast] + 0.0033811 prot_G01646 [chloroplast] + 0.0170967 prot_G01665 [chloroplast] + 0.00342562 prot_P56779 [chloroplast] + 0.00150243 prot_P56781 [chloroplast] + 0.0025454 prot_P56782 [chloroplast] + 0.00239724 prot_P56790 [chloroplast] + 0.00163125 prot_P60129 [chloroplast] + 0.00139477 prot_P61839 [chloroplast] + 0.00161446 prot_P62095 [chloroplast] + 0.00152104 prot_P62100 [chloroplast] + 0.00138054 prot_P62109 [chloroplast] + 0.00172321 prot_P62113 [chloroplast] -> O2, oxygen [chloroplast] + 4 H+, proton [thylakoidLumen] + 2 Plastoquinol-9 [chloroplast]. photosystem II (EC 1.10.3.9), encoded by ATTul_0_CG10090 and ATTul_0_CG10360 and ATTul_0_CG10660 and ATTul_0_CG10670 and ATTul_0_CG10850 and ATTul_0_1G42870 and ATTul_0_1G60580 and ATTul_0_1G71310 and ATTul_0_2G14110 and ATTul_0_2G29660 and ATTul_0_2G29840 and ATTul_0_3G30210 and ATTul_0_4G28750 and ATTul_0_5G64820 and AtCg00070 and AtCg00080 and AtCg00220 and AtCg00300 and AtCg00550 and AtCg00560 and AtCg00570 and AtCg00580 and AtCg00690 and AtCg00700.
- 2 H2O, water [chloroplast] + 4 H+, proton [chloroplast] + 4 Photon [chloroplast] + 2 Plastoquinone-9 [chloroplast] + 0.00585607 prot_G00237 [chloroplast] + 0.0043989 prot_G00266 [chloroplast] + 0.00847227 prot_G00352 [chloroplast] + 0.00840804 prot_G00479 [chloroplast] + 0.00411388 prot_G00580 [chloroplast] + 0.00354605 prot_G00643 [chloroplast] + 0.00334461 prot_G00708 [chloroplast] + 0.00721216 prot_G01189 [chloroplast] + 0.0106338 prot_G01275 [chloroplast] + 0.0254697 prot_G01577 [chloroplast] + 0.0033811 prot_G01591 [chloroplast] + 0.011988 prot_G01631 [chloroplast] + 0.0170967 prot_G01648 [chloroplast] + 0.0118793 prot_G01658 [chloroplast] + 0.00342562 prot_P56779 [chloroplast] + 0.00150243 prot_P56781 [chloroplast] + 0.0025454 prot_P56782 [chloroplast] + 0.00239724 prot_P56790 [chloroplast] + 0.00163125 prot_P60129 [chloroplast] + 0.00139477 prot_P61839 [chloroplast] + 0.00161446 prot_P62095 [chloroplast] + 0.00152104 prot_P62100 [chloroplast] + 0.00138054 prot_P62109 [chloroplast] + 0.00172321 prot_P62113 [chloroplast] -> O2, oxygen [chloroplast] + 4 H+, proton [thylakoidLumen] + 2 Plastoquinol-9 [chloroplast]. photosystem II (EC 1.10.3.9), encoded by ATTul_0_CG10040 and ATTul_0_CG10090 and ATTul_0_CG10180 and ATTul_0_CG10590 and ATTul_0_CG10600 and ATTul_0_1G42870 and ATTul_0_1G60580 and ATTul_0_1G71310 and ATTul_0_2G14110 and ATTul_0_2G29660 and ATTul_0_2G29840 and ATTul_0_3G30210 and ATTul_0_4G28750 and ATTul_0_5G64820 and AtCg00070 and AtCg00080 and AtCg00220 and AtCg00300 and AtCg00550 and AtCg00560 and AtCg00570 and AtCg00580 and AtCg00690 and AtCg00700.
- 2 H2O, water [chloroplast] + 4 H+, proton [chloroplast] + 4 Photon [chloroplast] + 2 Plastoquinone-9 [chloroplast] + 0.00585607 prot_G00237 [chloroplast] + 0.0043989 prot_G00266 [chloroplast] + 0.00847227 prot_G00352 [chloroplast] + 0.00840804 prot_G00479 [chloroplast] + 0.00411388 prot_G00580 [chloroplast] + 0.00354605 prot_G00643 [chloroplast] + 0.00334461 prot_G00708 [chloroplast] + 0.00721216 prot_G01189 [chloroplast] + 0.0106338 prot_G01275 [chloroplast] + 0.0118793 prot_G01579 [chloroplast] + 0.0033811 prot_G01591 [chloroplast] + 0.0254697 prot_G01604 [chloroplast] + 0.011988 prot_G01631 [chloroplast] + 0.0170967 prot_G01648 [chloroplast] + 0.00342562 prot_P56779 [chloroplast] + 0.00150243 prot_P56781 [chloroplast] + 0.0025454 prot_P56782 [chloroplast] + 0.00239724 prot_P56790 [chloroplast] + 0.00163125 prot_P60129 [chloroplast] + 0.00139477 prot_P61839 [chloroplast] + 0.00161446 prot_P62095 [chloroplast] + 0.00152104 prot_P62100 [chloroplast] + 0.00138054 prot_P62109 [chloroplast] + 0.00172321 prot_P62113 [chloroplast] -> O2, oxygen [chloroplast] + 4 H+, proton [thylakoidLumen] + 2 Plastoquinol-9 [chloroplast]. photosystem II (EC 1.10.3.9), encoded by ATTul_0_CG10090 and ATTul_0_CG10360 and ATTul_0_CG10590 and ATTul_0_CG10600 and ATTul_0_CG10850 and ATTul_0_1G42870 and ATTul_0_1G60580 and ATTul_0_1G71310 and ATTul_0_2G14110 and ATTul_0_2G29660 and ATTul_0_2G29840 and ATTul_0_3G30210 and ATTul_0_4G28750 and ATTul_0_5G64820 and AtCg00070 and AtCg00080 and AtCg00220 and AtCg00300 and AtCg00550 and AtCg00560 and AtCg00570 and AtCg00580 and AtCg00690 and AtCg00700.